Exchange and demand reactions in an organism or community that the file does not name
Subsystem of Streptococcus_SEED_model (SizheQiu/MetaStLbCom), a genome-scale metabolic model of an organism or community that the file does not name. It holds 78 reactions.

Boundary reactions, extracellular_0, both ways: Urea; L-methionine R-oxide; Pb; L-alanylglycine; ala-L-Thr-L; ala-L-glu-L; Salicin; Cd2+; GLUM; D-Fructose; H2O; Cu2+; D-Mannitol; Cys-Gly; NH3; Maltose; Gly-Met; L-Methionine; fe3; ala-L-asp-L; Sucrose; Dulcose; Gly-Phe; D-Methionine; N-Acetyl-D-glucosamine; Gly-Cys; Ursin; H+; XAN; Gly-Gln; Riboflavin; L-Cysteine; Sorbitol; Mg; D-Mannose; Gly-Tyr; Na+; Mn2+; Co2+; L-Methionine S-oxide; Cl-; Hg2+; Ala-Leu; gly-asp-L; D-Glucose; TRHL; gly-pro-L; Gly-Leu; BIOT; O2; gly-glu-L; Ala-Gln; Uracil; L-Glutamine; met-L-ala-L; gly-asn-L; K+; Ala-His; CELB; CO2; L-Arginine; GTP; Menaquinone 7; Sulfate; ocdca; meso-2,6-Diaminopimelate; Zn2+; Ca2+; Spermidine; Folate; dATP; Thiamine phosphate; NADP; Heme; CoA.

Boundary reactions, cytosol_0, both ways: 4-5-dihydroxy-2-3-pentanedione; glycogen(n-1); Biomass.